One subsystem of AGORA2 Leptotrichia hofstadii F0254, a genome-scale metabolic model of Leptotrichia hofstadii F0254, version 2.01: 12 reactions and 9 genes.
Reactions are grouped by the subsystem they have in other AGORA2 strains.

1. NAD Kinase, EC 2.7.1.23
   ATP + NAD+ -> ADP + H+ + NADP+  (cytoplasm)
   Genes: GCWU000323_RS06415

2. NAD kinase (dTTP), EC 2.7.1.23
   dTTP + NAD+ -> dTDP + H+ + NADP+  (cytoplasm)
   Genes: GCWU000323_RS06415

3. NAD Synthase (Glutamine-Hydrolysing), EC 6.3.5.1
   ATP + Deamino-NAD+ + L-glutamine + H2O -> AMP + L-glutamate + H+ + NAD+ + Diphosphate  (cytoplasm)

4. NAPRTase, EC 2.4.2.11
   H+ + Nicotinate + 5-Phospho-alpha-D-ribose 1-diphosphate -> Nicotinate D-ribonucleotide + Diphosphate  (cytoplasm)
   Genes: GCWU000323_RS12365 or GCWU000323_RS08305

5. Nicotinate-Nucleotide Adenylyltransferase, EC 2.7.7.1, 2.7.7.18
   ATP + H+ + Nicotinate D-ribonucleotide -> Deamino-NAD+ + Diphosphate  (cytoplasm)

6. Nicotinate-nucleotide dimethylbenzimidazole phosphoribosyltransferase, EC 2.4.2.21
   5,6-Dimethylbenzimidazole + Nicotinate D-ribonucleotide -> N1-(5-Phospho-alpha-D-ribosyl)-5,6-dimethylbenzimidazole + H+ + Nicotinate  (cytoplasm)

7. nucleotide phosphatase, EC 2.4.2.1
   H+ + Nicotinate + alpha-D-Ribose 1-phosphate <-> Nicotinate D-ribonucleoside + phosphate  (cytoplasm)
   Genes: GCWU000323_RS01805

8. Nicotinate D-Ribonucleotide Phosphohydrolase, EC 3.1.3.-, 3.1.3.5
   H2O + Nicotinate D-ribonucleotide -> Nicotinate D-ribonucleoside + phosphate  (cytoplasm)
   Genes: GCWU000323_RS10150 or GCWU000323_RS10230

9. nicotinamide-nucleotide adenylyltransferase, EC 2.7.7.1, 2.7.7.18
   ATP + H+ + NMN -> NAD+ + Diphosphate  (cytoplasm)
   Genes: GCWU000323_RS10700 or GCWU000323_RS07610

10. NMN phosphatase, EC 3.1.3.2
   ADP + H+ + NMN -> ATP + N-Ribosylnicotinamide  (cytoplasm)
   Genes: GCWU000323_RS07610 or GCWU000323_RS10700

11. Purine-Nucleoside Phosphorylase, EC 2.4.2.-, 2.4.2.1
   phosphate + N-Ribosylnicotinamide <-> H+ + Nicotinamide + alpha-D-Ribose 1-phosphate  (cytoplasm)
   Genes: GCWU000323_RS01805

12. Nicotinamide Ribotide (NMN) Synthetase, EC 2.4.2.12
   H+ + Nicotinamide + 5-Phospho-alpha-D-ribose 1-diphosphate -> NMN + Diphosphate  (cytoplasm)
   Genes: GCWU000323_RS04625

Subsystem: NAD metabolism